Glycerolipid metabolism in Ligilactobacillus salivarius
Subsystem of Lactobacillus salivarius strain KLW009 (Tjmoutinho/Lactobacillus), a genome-scale metabolic model of Ligilactobacillus salivarius. It holds 3 reactions and 4 genes.
The model file names no subsystems; reactions are grouped by the subsystem or pathway that their identifiers have in BiGG, VMH, KEGG or MetaCyc, so a group may be only a fragment of its pathway.

1. glycerol:NAD+ 2-oxidoreductase (rxn00762_c), EC 1.1.1.6
   NAD + Glycerol <=> NADH + H+ + Glycerone  (cytosol)
   Genes: 1624__SBML_DOTcSBML_DOT__peg_._22 or 1624__SBML_DOTcSBML_DOT__peg_._22

2. ATP:glycerol 3-phosphotransferase (rxn00615_c), EC 2.7.1.30
   ATP + Glycerol <=> ADP + H+ + Glycerol-3-phosphate  (cytosol)
   Genes: 1624__SBML_DOTcSBML_DOT__peg_._1947

3. Glycerol:NAD+ oxidoreductase (rxn00763_c), EC 1.1.1.-, 1.1.1.1, 1.1.1.21
   NAD + Glycerol <=> NADH + H+ + D-Glyceraldehyde  (cytosol)
   Genes: 1624__SBML_DOTcSBML_DOT__peg_._1634 or 1624__SBML_DOTcSBML_DOT__peg_._450

Genes: 1624__SBML_DOTcSBML_DOT__peg_._22, 1624__SBML_DOTcSBML_DOT__peg_._1947, 1624__SBML_DOTcSBML_DOT__peg_._1634, 1624__SBML_DOTcSBML_DOT__peg_._450